Transport in Escherichia coli (genome 562.30373) (part 2 of 2)
Subsystem of BiGGr 562_30373, a genome-scale metabolic model of Escherichia coli (genome 562.30373). It holds 132 reactions and 100 genes.
The model file names no subsystems; reactions are grouped by the subsystem or pathway that their identifiers have in BiGG, VMH, KEGG or MetaCyc, so a group may be only a fragment of its pathway.

73. Phosphatidylglycerophosphate transport via ABC system (n-C16:1, periplasm) (__Ecoli_panGEMs__PGP161abcpp)
   ATP(4-) [cytosol] + water [cytosol] + Phosphatidylglycerophosphate (dihexadec-9-enoyl, n-C16:1) [cytosol] → ADP(3-) [cytosol] + hydron [cytosol] + Phosphatidylglycerophosphate (dihexadec-9-enoyl, n-C16:1) [periplasm] + hydrogenphosphate [cytosol]
   Genes: APNONMDG_02654

74. Phosphatidylglycerophosphate transport via ABC system (n-C18:1, periplasm) (__Ecoli_panGEMs__PGP181abcpp)
   ATP(4-) [cytosol] + water [cytosol] + Phosphatidylglycerophosphate (dioctadec-11-enoyl, n-C18:1) [cytosol] → ADP(3-) [cytosol] + hydron [cytosol] + Phosphatidylglycerophosphate (dioctadec-11-enoyl, n-C18:1) [periplasm] + hydrogenphosphate [cytosol]
   Genes: APNONMDG_02654

75. Phosphatidate transport via ABC system (n-C12:0, periplasm) (__Ecoli_panGEMs__PA120abcpp)
   ATP(4-) [cytosol] + water [cytosol] + 1,2-didodecanoyl-sn-glycerol 3-phosphate [cytosol] → ADP(3-) [cytosol] + hydron [cytosol] + 1,2-didodecanoyl-sn-glycerol 3-phosphate [periplasm] + hydrogenphosphate [cytosol]
   Genes: APNONMDG_02654

76. Phosphatidate transport via ABC system (n-C18:1, periplasm) (__Ecoli_panGEMs__PA181abcpp)
   ATP(4-) [cytosol] + water [cytosol] + 1,2-dioctadec-11-enoyl-sn-glycerol 3-phosphate [cytosol] → ADP(3-) [cytosol] + hydron [cytosol] + 1,2-dioctadec-11-enoyl-sn-glycerol 3-phosphate [periplasm] + hydrogenphosphate [cytosol]
   Genes: APNONMDG_02654

77. 2-Acyl-sn-glycero-3-phosphoglycerol (n-C14:0) transporter via facilitated diffusion (periplasm) (__Ecoli_panGEMs__2AGPG140tipp)
   2-Acyl-sn-glycero-3-phosphoglycerol (n-C14:0) [periplasm] → 2-Acyl-sn-glycero-3-phosphoglycerol (n-C14:0) [cytosol]
   Genes: APNONMDG_00865

78. 2-Acyl-sn-glycero-3-phosphoglycerol (n-C16:0) transporter via facilitated diffusion (periplasm) (__Ecoli_panGEMs__2AGPG160tipp)
   2-Acyl-sn-glycero-3-phosphoglycerol (n-C16:0) [periplasm] → 2-Acyl-sn-glycero-3-phosphoglycerol (n-C16:0) [cytosol]
   Genes: APNONMDG_00865

79. Phosphatidylglycerol transport via ABC system (n-C16:0, periplasm) (__Ecoli_panGEMs__PG160abcpp)
   ATP(4-) [cytosol] + water [cytosol] + Phosphatidylglycerol (dihexadecanoyl, n-C16:0) [cytosol] → ADP(3-) [cytosol] + hydron [cytosol] + Phosphatidylglycerol (dihexadecanoyl, n-C16:0) [periplasm] + hydrogenphosphate [cytosol]
   Genes: APNONMDG_02654

80. Phosphatidylglycerophosphate transport via ABC system (n-C14:0, periplasm) (__Ecoli_panGEMs__PGP140abcpp)
   ATP(4-) [cytosol] + water [cytosol] + Phosphatidylglycerophosphate (ditetradecanoyl, n-C14:0) [cytosol] → ADP(3-) [cytosol] + hydron [cytosol] + Phosphatidylglycerophosphate (ditetradecanoyl, n-C14:0) [periplasm] + hydrogenphosphate [cytosol]
   Genes: APNONMDG_02654

81. Maltohexaose transport via diffusion (extracellular to periplasm) irreversible (__Ecoli_panGEMs__MALTHXtexi)
   Maltohexaose [extracellular space] → Maltohexaose [periplasm]
   Genes: APNONMDG_03905

82. Maltohexaose transport via ABC system (periplasm) (__Ecoli_panGEMs__MALTHXabcpp)
   ATP(4-) [cytosol] + water [cytosol] + Maltohexaose [periplasm] → ADP(3-) [cytosol] + hydron [cytosol] + Maltohexaose [cytosol] + hydrogenphosphate [cytosol]
   Genes: APNONMDG_03908 and APNONMDG_03910 and APNONMDG_03909 and APNONMDG_03906

83. 2,3-diaminopropionate transport via diffusion (__Ecoli_panGEMs__23DAPPAtex)
   2,3-diaminopropionate [extracellular space] ⇌ 2,3-diaminopropionate [periplasm]
   Genes: APNONMDG_03339 or APNONMDG_02639 or APNONMDG_02219 or APNONMDG_01430

84. Murein polymerizing transglycosylase (__Ecoli_panGEMs__MPTG)
   2 undecaprenyldiphospho-N-acetyl-(N-acetylglucosaminyl)muramoyl-L-alanyl-D-gamma-glutamyl-meso-2,6-diaminopimeloyl-D-alanyl-D-alanine(4-) [cytosol] → 2 hydron [cytosol] + Two linked disacharide pentapeptide murein units (uncrosslinked, middle of chain) [periplasm] + 2 ditrans,polycis-undecaprenyl diphosphate(3-) [cytosol]
   Genes: (APNONMDG_02512 and APNONMDG_03494 and APNONMDG_00502) or (APNONMDG_00310 and APNONMDG_02512 and APNONMDG_03494) or (APNONMDG_01149 and APNONMDG_02512 and APNONMDG_03494) or (APNONMDG_03434 and APNONMDG_02512 and APNONMDG_03494)

85. Murein polymerizing transglycosylase 2 (three linked units) (__Ecoli_panGEMs__MPTG2)
   Two linked disacharide pentapeptide murein units (uncrosslinked, middle of chain) [periplasm] + undecaprenyldiphospho-N-acetyl-(N-acetylglucosaminyl)muramoyl-L-alanyl-D-gamma-glutamyl-meso-2,6-diaminopimeloyl-D-alanyl-D-alanine(4-) [cytosol] → hydron [cytosol] + Three linked disacharide pentapeptide murein units (uncrosslinked, middle of chain) [periplasm] + ditrans,polycis-undecaprenyl diphosphate(3-) [cytosol]
   Genes: (APNONMDG_03434 and APNONMDG_02512 and APNONMDG_03494) or (APNONMDG_02512 and APNONMDG_03494 and APNONMDG_00502) or (APNONMDG_00310 and APNONMDG_02512 and APNONMDG_03494) or (APNONMDG_01149 and APNONMDG_02512 and APNONMDG_03494)

86. glucose transport via diffusion (extracellular to periplasm) (GLCtex:2)
   D-glucopyranose [extracellular space] ⇌ D-glucopyranose [periplasm]
   Genes: APNONMDG_03339 or APNONMDG_02639 or APNONMDG_02219 or APNONMDG_01430

87. Core oligosaccharide lipid A transport via ABC system (periplasm) (__Ecoli_panGEMs__COLIPAabcpp)
   ATP(4-) [cytosol] + Core oligosaccharide lipid A [cytosol] + water [cytosol] → ADP(3-) [cytosol] + Core oligosaccharide lipid A [periplasm] + hydron [cytosol] + hydrogenphosphate [cytosol]
   Genes: APNONMDG_02654

88. Core oligosaccharide lipid A transport via ABC system (periplasm to extracellular) (__Ecoli_panGEMs__COLIPAabctex)
   ATP(4-) [cytosol] + Core oligosaccharide lipid A [periplasm] + water [cytosol] → ADP(3-) [cytosol] + Core oligosaccharide lipid A [extracellular space] + hydron [cytosol] + hydrogenphosphate [cytosol]
   Genes: APNONMDG_02992 and APNONMDG_00510 and APNONMDG_03677 and APNONMDG_00509 and APNONMDG_00511 and APNONMDG_03527 and APNONMDG_03678

89. Phosphatidylethanolamine transport via ABC system (n-C14:1, periplasm) (__Ecoli_panGEMs__PE141abcpp)
   ATP(4-) [cytosol] + water [cytosol] + Phosphatidylethanolamine (ditetradec-7-enoyl, n-C14:1) [cytosol] → ADP(3-) [cytosol] + hydron [cytosol] + Phosphatidylethanolamine (ditetradec-7-enoyl, n-C14:1) [periplasm] + hydrogenphosphate [cytosol]
   Genes: APNONMDG_02654

90. Phosphatidylethanolamine transport via ABC system (n-C16:1, periplasm) (__Ecoli_panGEMs__PE161abcpp)
   ATP(4-) [cytosol] + water [cytosol] + Phosphatidylethanolamine (dihexadec-9enoyl, n-C16:1) [cytosol] → ADP(3-) [cytosol] + hydron [cytosol] + Phosphatidylethanolamine (dihexadec-9enoyl, n-C16:1) [periplasm] + hydrogenphosphate [cytosol]
   Genes: APNONMDG_02654

91. Phosphatidylglycerol transport via ABC system (n-C14:0, periplasm) (__Ecoli_panGEMs__PG140abcpp)
   ATP(4-) [cytosol] + water [cytosol] + Phosphatidylglycerol (ditetradecanoyl, n-C14:0) [cytosol] → ADP(3-) [cytosol] + hydron [cytosol] + Phosphatidylglycerol (ditetradecanoyl, n-C14:0) [periplasm] + hydrogenphosphate [cytosol]
   Genes: APNONMDG_02654

92. Phosphatidylglycerol transport via ABC system (n-C14:1, periplasm) (__Ecoli_panGEMs__PG141abcpp)
   ATP(4-) [cytosol] + water [cytosol] + Phosphatidylglycerol (ditetradec-7-enoyl, n-C14:1) [cytosol] → ADP(3-) [cytosol] + hydron [cytosol] + Phosphatidylglycerol (ditetradec-7-enoyl, n-C14:1) [periplasm] + hydrogenphosphate [cytosol]
   Genes: APNONMDG_02654

93. Phosphatidylglycerol transport via ABC system (n-C18:0, periplasm) (__Ecoli_panGEMs__PG180abcpp)
   ATP(4-) [cytosol] + water [cytosol] + Phosphatidylglycerol (dioctadecanoyl, n-C18:0) [cytosol] → ADP(3-) [cytosol] + hydron [cytosol] + Phosphatidylglycerol (dioctadecanoyl, n-C18:0) [periplasm] + hydrogenphosphate [cytosol]
   Genes: APNONMDG_02654

94. Phosphatidylglycerol transport via ABC system (n-C18:1, periplasm) (__Ecoli_panGEMs__PG181abcpp)
   ATP(4-) [cytosol] + water [cytosol] + Phosphatidylglycerol (dioctadec-11-enoyl, n-C18:1) [cytosol] → ADP(3-) [cytosol] + hydron [cytosol] + Phosphatidylglycerol (dioctadec-11-enoyl, n-C18:1) [periplasm] + hydrogenphosphate [cytosol]
   Genes: APNONMDG_02654

95. Phosphatidylglycerophosphate transport via ABC system (n-C14:1, periplasm) (__Ecoli_panGEMs__PGP141abcpp)
   ATP(4-) [cytosol] + water [cytosol] + Phosphatidylglycerophosphate (ditetradec-7-enoyl, n-C14:1) [cytosol] → ADP(3-) [cytosol] + hydron [cytosol] + Phosphatidylglycerophosphate (ditetradec-7-enoyl, n-C14:1) [periplasm] + hydrogenphosphate [cytosol]
   Genes: APNONMDG_02654

96. Phosphatidylglycerophosphate transport via ABC system (n-C16:0, periplasm) (__Ecoli_panGEMs__PGP160abcpp)
   ATP(4-) [cytosol] + water [cytosol] + Phosphatidylglycerophosphate (dihexadecanoyl, n-C16:0) [cytosol] → ADP(3-) [cytosol] + hydron [cytosol] + Phosphatidylglycerophosphate (dihexadecanoyl, n-C16:0) [periplasm] + hydrogenphosphate [cytosol]
   Genes: APNONMDG_02654

97. Phosphatidylglycerophosphate transport via ABC system (n-C18:0, periplasm) (__Ecoli_panGEMs__PGP180abcpp)
   ATP(4-) [cytosol] + water [cytosol] + Phosphatidylglycerophosphate (dioctadecanoyl, n-C18:0) [cytosol] → ADP(3-) [cytosol] + hydron [cytosol] + Phosphatidylglycerophosphate (dioctadecanoyl, n-C18:0) [periplasm] + hydrogenphosphate [cytosol]
   Genes: APNONMDG_02654

98. Phosphatidylglycerol transport via ABC system (n-C12:0, periplasm) (__Ecoli_panGEMs__PG120abcpp)
   ATP(4-) [cytosol] + water [cytosol] + Phosphatidylglycerol (didodecanoyl, n-C12:0) [cytosol] → ADP(3-) [cytosol] + hydron [cytosol] + Phosphatidylglycerol (didodecanoyl, n-C12:0) [periplasm] + hydrogenphosphate [cytosol]
   Genes: APNONMDG_02654

99. Phosphatidylethanolamine transport via ABC system (n-C14:0, periplasm) (__Ecoli_panGEMs__PE140abcpp)
   ATP(4-) [cytosol] + water [cytosol] + Phosphatidylethanolamine (ditetradecanoyl, n-C14:0) [cytosol] → ADP(3-) [cytosol] + hydron [cytosol] + Phosphatidylethanolamine (ditetradecanoyl, n-C14:0) [periplasm] + hydrogenphosphate [cytosol]
   Genes: APNONMDG_02654

100. 2-Acyl-sn-glycero-3-phosphoethanolamine (n-C14:1) transporter via facilitated diffusion (periplasm) (__Ecoli_panGEMs__2AGPE141tipp)
   2-Acyl-sn-glycero-3-phosphoethanolamine (n-C14:1) [periplasm] → 2-Acyl-sn-glycero-3-phosphoethanolamine (n-C14:1) [cytosol]
   Genes: APNONMDG_00865

101. 2-Acyl-sn-glycero-3-phosphoethanolamine (n-C16:1) transporter via facilitated diffusion (periplasm) (__Ecoli_panGEMs__2AGPE161tipp)
   2-Acyl-sn-glycero-3-phosphoethanolamine (n-C16:1) [periplasm] → 2-Acyl-sn-glycero-3-phosphoethanolamine (n-C16:1) [cytosol]
   Genes: APNONMDG_00865

102. 2-Acyl-sn-glycero-3-phosphatidate (n-C16:1) transporter via facilitated diffusion (periplasm) (__Ecoli_panGEMs__2AGPA161tipp)
   2-hexadec-9-enoyl-sn-glycerol 3-phosphate [periplasm] → 2-hexadec-9-enoyl-sn-glycerol 3-phosphate [cytosol]
   Genes: APNONMDG_00865

103. 2-Acyl-sn-glycero-3-phosphatidate (n-C18:1) transporter via facilitated diffusion (periplasm) (__Ecoli_panGEMs__2AGPA181tipp)
   2-octadec-11-enoyl-sn-glycerol 3-phosphate [periplasm] → 2-octadec-11-enoyl-sn-glycerol 3-phosphate [cytosol]
   Genes: APNONMDG_00865

104. 2-Acyl-sn-glycero-3-phosphoglycerol (n-C12:0) transporter via facilitated diffusion (periplasm) (__Ecoli_panGEMs__2AGPG120tipp)
   2-Acyl-sn-glycero-3-phosphoglycerol (n-C12:0) [periplasm] → 2-Acyl-sn-glycero-3-phosphoglycerol (n-C12:0) [cytosol]
   Genes: APNONMDG_00865

105. Phosphatidate transport via ABC system (n-C14:1, periplasm) (__Ecoli_panGEMs__PA141abcpp)
   ATP(4-) [cytosol] + water [cytosol] + 1,2-ditetradec-7-enoyl-sn-glycerol 3-phosphate [cytosol] → ADP(3-) [cytosol] + hydron [cytosol] + 1,2-ditetradec-7-enoyl-sn-glycerol 3-phosphate [periplasm] + hydrogenphosphate [cytosol]
   Genes: APNONMDG_02654

106. Phosphatidate transport via ABC system (n-C16:1, periplasm) (__Ecoli_panGEMs__PA161abcpp)
   ATP(4-) [cytosol] + water [cytosol] + 1,2-dihexadec-9-enoyl-sn-glycerol 3-phosphate [cytosol] → ADP(3-) [cytosol] + hydron [cytosol] + 1,2-dihexadec-9-enoyl-sn-glycerol 3-phosphate [periplasm] + hydrogenphosphate [cytosol]
   Genes: APNONMDG_02654

107. Phosphatidate transport via ABC system (n-C18:0, periplasm) (__Ecoli_panGEMs__PA180abcpp)
   ATP(4-) [cytosol] + water [cytosol] + 1,2-dioctadecanoyl-sn-glycerol 3-phosphate [cytosol] → ADP(3-) [cytosol] + hydron [cytosol] + 1,2-dioctadecanoyl-sn-glycerol 3-phosphate [periplasm] + hydrogenphosphate [cytosol]
   Genes: APNONMDG_02654

108. Phosphatidylethanolamine transport via ABC system (n-C12:0, periplasm) (__Ecoli_panGEMs__PE120abcpp)
   ATP(4-) [cytosol] + water [cytosol] + Phosphatidylethanolamine (didodecanoyl, n-C12:0) [cytosol] → ADP(3-) [cytosol] + hydron [cytosol] + Phosphatidylethanolamine (didodecanoyl, n-C12:0) [periplasm] + hydrogenphosphate [cytosol]
   Genes: APNONMDG_02654

109. DsbA protein reoxidation reaction (aerobic) (__Ecoli_panGEMs__DSBAO1)
   Periplasmic protein disulfide isomerase I (reduced) [periplasm] + ubiquinone-8 [cytosol] → Periplasmic protein disulfide isomerase I (oxidized) [periplasm] + ubiquinol-8 [cytosol]
   Genes: APNONMDG_02423 and APNONMDG_04082

110. Thiol:disulfide reductase (DsbC) (__Ecoli_panGEMs__TDSR1)
   Protein disulfide isomerase II (oxidized) [periplasm] + Fused thiol:disulfide interchange protein (reduced) [cytosol] → Protein disulfide isomerase II (reduced) [periplasm] + Fused thiol:disulfide interchange protein (oxidized) [cytosol]
   Genes: APNONMDG_00794 and APNONMDG_03807

111. 2-Acyl-sn-glycero-3-phosphoethanolamine (n-C18:1) transporter via facilitated diffusion (periplasm) (__Ecoli_panGEMs__2AGPE181tipp)
   2-Acyl-sn-glycero-3-phosphoethanolamine (n-C18:1) [periplasm] → 2-Acyl-sn-glycero-3-phosphoethanolamine (n-C18:1) [cytosol]
   Genes: APNONMDG_00865

112. 2-Acyl-sn-glycero-3-phosphatidate (n-C14:0) transporter via facilitated diffusion (periplasm) (__Ecoli_panGEMs__2AGPA140tipp)
   2-tetradecanoyl-sn-glycerol 3-phosphate [periplasm] → 2-tetradecanoyl-sn-glycerol 3-phosphate [cytosol]
   Genes: APNONMDG_00865

113. 2-Acyl-sn-glycero-3-phosphatidate (n-C16:0) transporter via facilitated diffusion (periplasm) (__Ecoli_panGEMs__2AGPA160tipp)
   2-hexadecanoyl-sn-glycerol 3-phosphate [periplasm] → 2-hexadecanoyl-sn-glycerol 3-phosphate [cytosol]
   Genes: APNONMDG_00865

114. 2-Acyl-sn-glycero-3-phosphatidate (n-C18:0) transporter via facilitated diffusion (periplasm) (__Ecoli_panGEMs__2AGPA180tipp)
   2-octadecanoyl-sn-glycerol 3-phosphate [periplasm] → 2-octadecanoyl-sn-glycerol 3-phosphate [cytosol]
   Genes: APNONMDG_00865

115. 2-Acyl-sn-glycero-3-phosphatidate (n-C14:1) transporter via facilitated diffusion (periplasm) (__Ecoli_panGEMs__2AGPA141tipp)
   2-tetradec-7-enoyl-sn-glycerol 3-phosphate [periplasm] → 2-tetradec-7-enoyl-sn-glycerol 3-phosphate [cytosol]
   Genes: APNONMDG_00865

116. Phosphatidylethanolamine transport via ABC system (n-C18:1, periplasm) (__Ecoli_panGEMs__PE181abcpp)
   ATP(4-) [cytosol] + water [cytosol] + Phosphatidylethanolamine (dioctadec-11-enoyl, n-C18:1) [cytosol] → ADP(3-) [cytosol] + hydron [cytosol] + Phosphatidylethanolamine (dioctadec-11-enoyl, n-C18:1) [periplasm] + hydrogenphosphate [cytosol]
   Genes: APNONMDG_02654

117. Thiol:disulfide reductase (DsbG) (__Ecoli_panGEMs__TDSR2)
   Fused thiol:disulfide interchange protein (reduced) [cytosol] + Periplasmic disulfide isomerase/thiol-disulphide oxidase (oxidized) [periplasm] → Fused thiol:disulfide interchange protein (oxidized) [cytosol] + Periplasmic disulfide isomerase/thiol-disulphide oxidase (reduced) [periplasm]
   Genes: APNONMDG_03030 and APNONMDG_03807

118. Arabinose modified core oligosaccharide lipid A transport via ABC system (periplasm to extracellular) (__Ecoli_panGEMs__ACOLIPAabctex)
   4-Amino-4-deoxy-L-arabinose modified core oligosaccharide lipid A [periplasm] + ATP(4-) [cytosol] + water [cytosol] → 4-Amino-4-deoxy-L-arabinose modified core oligosaccharide lipid A [extracellular space] + ADP(3-) [cytosol] + hydron [cytosol] + hydrogenphosphate [cytosol]
   Genes: APNONMDG_03677 and APNONMDG_03678 and APNONMDG_00511 and APNONMDG_00509 and APNONMDG_00510 and APNONMDG_03527 and APNONMDG_02992

119. Enterobacterial common antigen (x4) core oligosaccharide lipid A transport via ABC system (periplasm to extracellular) (__Ecoli_panGEMs__ECA4COLIPAabctex)
   ATP(4-) [cytosol] + (enterobacterial common antigen)x4 core oligosaccharide lipid A [periplasm] + water [cytosol] → ADP(3-) [cytosol] + (enterobacterial common antigen)x4 core oligosaccharide lipid A [extracellular space] + hydron [cytosol] + hydrogenphosphate [cytosol]
   Genes: APNONMDG_03677 and APNONMDG_03678 and APNONMDG_00511 and APNONMDG_00509 and APNONMDG_00510 and APNONMDG_03527 and APNONMDG_02992

120. Core oligosaccharide lipid A diphosphate transport via ABC system (periplasm to extracellular) (__Ecoli_panGEMs__COLIPAPabctex)
   ATP(4-) [cytosol] + Core oligosaccharide lipid A diphosphate [periplasm] + water [cytosol] → ADP(3-) [cytosol] + Core oligosaccharide lipid A diphosphate [extracellular space] + hydron [cytosol] + hydrogenphosphate [cytosol]
   Genes: APNONMDG_03677 and APNONMDG_03678 and APNONMDG_00511 and APNONMDG_00509 and APNONMDG_00510 and APNONMDG_03527 and APNONMDG_02992

121. 23dhbsz3 Fe III transport via ABC system periplasm (__Ecoli_panGEMs__DHBSZ3FEabcpp)
   ATP(4-) [cytosol] + 2-3-dihydroxybenzoylserine trimer-Fe-III [periplasm] + water [cytosol] → ADP(3-) [cytosol] + 2-3-dihydroxybenzoylserine trimer-Fe-III [cytosol] + hydron [cytosol] + hydrogenphosphate [cytosol]
   Genes: APNONMDG_03047 and APNONMDG_03046 and APNONMDG_03045 and APNONMDG_03043

122. FAD transporter, periplasm (__Ecoli_panGEMs__FADt)
   Flavin adenine dinucleotide oxidized [cytosol] → Flavin adenine dinucleotide oxidized [periplasm]
   Genes: APNONMDG_01649

123. FAD transport, outer membrane (__Ecoli_panGEMs__FADtex)
   Flavin adenine dinucleotide oxidized [periplasm] ⇌ Flavin adenine dinucleotide oxidized [extracellular space]
   Genes: APNONMDG_03339 or APNONMDG_01430 or APNONMDG_02219 or APNONMDG_02639

124. 1-O-methyl-Beta-D-glucuronate via diffusion (extracellular) (__Ecoli_panGEMs__METGLCURtex)
   1-O-methyl-Beta-D-glucuronate [extracellular space] ⇌ 1-O-methyl-Beta-D-glucuronate [periplasm]
   Genes: APNONMDG_02219 or APNONMDG_03339 or APNONMDG_01430 or APNONMDG_02639

125. FMN transporter, periplasm (__Ecoli_panGEMs__FMNt)
   FMN [cytosol] → FMN [periplasm]
   Genes: APNONMDG_01649

126. FMN transport, outer membrane (__Ecoli_panGEMs__FMNtex)
   FMN [periplasm] ⇌ FMN [extracellular space]
   Genes: APNONMDG_02639 or APNONMDG_03339 or APNONMDG_01430 or APNONMDG_02219

127. manganese transport in via permease (no H+) (MN2tpp:2)
   manganese(2+) [cytosol] → manganese(2+) [periplasm]
   Genes: APNONMDG_01803

128. O16 antigen (x4) core oligosaccharide lipid A transport via ABC system (periplasm to extracellular) (__Ecoli_panGEMs__O16A4COLIPAabctex)
   ATP(4-) [cytosol] + water [cytosol] + (O16 antigen)x4 core oligosaccharide lipid A [periplasm] → ADP(3-) [cytosol] + hydron [cytosol] + (O16 antigen)x4 core oligosaccharide lipid A [extracellular space] + hydrogenphosphate [cytosol]
   Genes: APNONMDG_03677 and APNONMDG_03678 and APNONMDG_00511 and APNONMDG_00509 and APNONMDG_00510 and APNONMDG_03527 and APNONMDG_02992

129. Phosphoethanolamine lipid A transport via ABC system (periplasm to extracellular) (__Ecoli_panGEMs__ENLIPAabctex)
   ATP(4-) [cytosol] + Phosphoethanolamine KDO(2)-lipid (A) [periplasm] + water [cytosol] → ADP(3-) [cytosol] + Phosphoethanolamine KDO(2)-lipid (A) [extracellular space] + hydron [cytosol] + hydrogenphosphate [cytosol]
   Genes: APNONMDG_03677 and APNONMDG_03678 and APNONMDG_00511 and APNONMDG_00509 and APNONMDG_00510 and APNONMDG_03527 and APNONMDG_02992

130. O16 antigen (flippase, cytoplasm to periplasm) (__Ecoli_panGEMs__O16AUNDtpp)
   O16 antigen undecaprenyl diphosphate [cytosol] → O16 antigen undecaprenyl diphosphate [periplasm]
   Genes: GAP

131. Transport of poly-?-1,6-N-acetyl-D-glucosamine (poly-?-1,6-N-acetyl-D-glucosamine synthase) (__Ecoli_panGEMs__PUACGAMtr)
   Poly-?-1,6-N-acetyl-D-glucosamine [cytosol] → Poly-?-1,6-N-acetyl-D-glucosamine [periplasm]
   Genes: GAP

132. Phosphoethanolamine lipid IVa transport via vector periplasm to extracellular (__Ecoli_panGEMs__ENLIPIDAt2ex)
   1' Phosphoethanolamin lipidIVa [periplasm] → Periplasmic lipid A binding protein [periplasm] + 1' Phosphoethanolamin lipidIVa [extracellular space]
   Genes: APNONMDG_02190